Sulfur cycle - Halomonas sp. A020
KEGG pathway haaz01320
Organism: Halomonas sp. A020 (Prokaryotes > Bacteria > other Gammaproteobacteria > Halomonas)
The steps and any description are KEGG's general ones. This genome's genes are matched to them by orthology.
Class: Pathway map

Reactions:
Sulfate => Adenylyl sulfate. ATP + Sulfate <=> Diphosphate + Adenylyl sulfate (R00529, EC 2.7.7.4). Catalysed by sulfate adenylyltransferase subunit 1: cysN (HaloA020_34610); sulfate adenylyltransferase subunit 2: cysD (HaloA020_34620).
3'-Phosphoadenylyl sulfate => Sulfite. Thioredoxin + 3'-Phosphoadenylyl sulfate <=> Thioredoxin disulfide + Sulfite + Adenosine 3',5'-bisphosphate (R02021, EC 1.8.4.8). Catalysed by phosphoadenosine phosphosulfate reductase: cysH (HaloA020_24220).
Sulfite => Hydrogen sulfide. Hydrogen sulfide + 3 NADP+ + 3 H2O <=> Sulfite + 3 NADPH + 3 H+ (R00858, EC 1.8.1.2). Catalysed by sulfite reductase (NADPH) hemoprotein beta-component: cysI (HaloA020_30240).
